Path2Models BMID000000142487: Lysine biosynthesis
Organism: Escherichia coli (strain ATCC 55124 / KO11)
16 reactions and 27 genes.
The model assigns no subsystems; reactions are grouped by the KEGG pathway of their KEGG reaction, so a group may be only a fragment of its pathway. Arrows are two-way because the pipeline did not curate directions.

reaction | equation | compartment | EC | gene rule | PMID
MNXR861_i: ATP:L-aspartate 4-phosphotransferase | ATP + L-aspartate(1-) <-> 4-phosphonato-L-aspartic acid(2-) + ADP | intracellular | 2.7.2.4 | KO11_00010 or KO11_02255 or KO11_02630 or MetaCyc_GI1Q_3985_MONOMER or MetaCyc_GI1Q_4466_MONOMER or MetaCyc_GI1Q_4381_MONOMER | -
MNXR832_i: L-Aspartate-4-semialdehyde:NADP+ oxidoreductase (phosphorylating) | H(+) + 4-phosphonato-L-aspartic acid(2-) + NADPH <-> L-aspartate 4-semialdehyde + NADP(+) + phosphate | intracellular | 1.2.1.11 | KO11_05600 or MetaCyc_GI1Q_310_MONOMER or MetaCyc_GI1Q_1479_MONOMER | -
MNXR3044_i: L-Homoserine:NAD+ oxidoreductase | H(+) + NADH(2-) + L-aspartate 4-semialdehyde <-> L-homoserine zwitterion + NAD(+) | intracellular | 1.1.1.3 | KO11_00010 or KO11_02630 | -
MNXR3045_i: L-homoserine:NADP+ oxidoreductase | H(+) + L-aspartate 4-semialdehyde + NADPH <-> L-homoserine zwitterion + NADP(+) | intracellular | 1.1.1.3 | KO11_00010 or KO11_02630 or MetaCyc_GI1Q_3985_MONOMER | -
MNXR1556_i: 2,3,4,5-Tetrahydrodipicolinate:NADP+ oxidoreductase | H(+) + NADPH + (S)-2,3-dihydrodipicolinate <-> (S)-2,3,4,5-tetrahydrodipicolinate(2-) + NADP(+) | intracellular | 1.3.1.26 | KO11_00155 | -
MNXR15595_i: 2,3,4,5-Tetrahydrodipicolinate:NAD+ oxidoreductase | H(+) + NADH(2-) + (S)-2,3-dihydrodipicolinate <-> (S)-2,3,4,5-tetrahydrodipicolinate(2-) + NAD(+) | intracellular | 1.3.1.26 | KO11_00155 | -
MNXR5036_i: Succinyl-CoA:2,3,4,5-tetrahydropyridine-2,6-dicarboxylate N-succinyltransferase | H2O + (S)-2,3,4,5-tetrahydrodipicolinate(2-) + succinyl-CoA(5-) <-> CoA + L-2-succinylamino-6-oxoheptanedioate(3-) | intracellular | 2.3.1.117 | KO11_00800 | -
MNXR32377_i: N-Succinyl-L-2,6-diaminoheptanedioate:2-oxoglutarate amino-transferase | L-2-succinylamino-6-oxoheptanedioate(3-) + L-glutamate <-> N-(3-carboxylatopropionyl)-LL-2,6-diaminopimelate(2-) + 2-oxoglutarate | intracellular | 2.6.1.17 | KO11_06000 or MetaCyc_GI1Q_387_MONOMER | -
MNXR4792_i: N-Succinyl-LL-2,6-diaminoheptanedioate amidohydrolase | succinate(2-) + (2S,6S)-2,6-diaminopimelic acid dizwitterion <-> N-(3-carboxylatopropionyl)-LL-2,6-diaminopimelate(2-) + H2O | intracellular | 3.5.1.18 | KO11_10495 or MetaCyc_GI1Q_1292_MONOMER | -
MNXR15641_i: R04336 | H(+) + H2O + (S)-2,3,4,5-tetrahydrodipicolinate(2-) <-> (S)-2-amino-6-oxopimelate | intracellular | 3.5.99.- | - | -
MNXR61396_i: L-aspartate-4-semialdehyde hydro-lyase [adding pyruvate and cyclizing; (2S,4S)-4-hydroxy-2,3,4,5-tetrahydrodipicolinate-forming] | pyruvate + L-aspartate 4-semialdehyde <-> H(+) + H2O + (4S)-4-hydroxy-2,3,4,5-tetrahydro-(2S)-dipicolinate | intracellular | 4.3.3.-, 4.3.3.7 | KO11_10450 or MetaCyc_GI1Q_1282_MONOMER | -
MNXR5251_i: UDP-N-acetylmuramoyl-L-alanyl-D-glutamyl-meso-2,6-diaminoheptanedioate:D-alanyl-D-alanine ligase(ADP-forming) | H(+) + UDP-N-acetylmuramoyl-L-alanyl-D-glutamyl-6-carboxy-L-lysyl-D-alanyl-D-alanine + ADP + phosphate <-> UDP-N-acetylmuramoyl-L-alanyl-D-gamma-glutamyl-meso-2,6-diaminoheptanedioate(4-) + ATP + D-alanyl-D-alanine | intracellular | 6.3.2.10, 6.3.2.15 | KO11_00415 or MetaCyc_GI1Q_3903_MONOMER | -
MNXR5186_i: UDP-N-acetylmuramoyl-L-alanyl-D-glutamate:(L)-meso-2,6-diaminoheptanedioate gamma-ligase (ADP-forming) | H(+) + UDP-N-acetylmuramoyl-L-alanyl-D-gamma-glutamyl-meso-2,6-diaminoheptanedioate(4-) + ADP + phosphate <-> ATP + meso-2,6-diaminopimelic acid dizwitterion + UDP-N-acetylmuramoyl-L-alanyl-D-glutamate(4-) | intracellular | 6.3.2.13 | KO11_00410 or MetaCyc_GI1Q_3904_MONOMER | -
MNXR1432_i: LL-2,6-Diaminoheptanedioate 2-epimerase | (2S,6S)-2,6-diaminopimelic acid dizwitterion <-> meso-2,6-diaminopimelic acid dizwitterion | intracellular | 5.1.1.7 | KO11_04045 or MetaCyc_GI1Q_4649_MONOMER | -
MNXR1430_i: meso-2,6-diaminoheptanedioate carboxy-lyase (L-lysine-forming) | H(+) + meso-2,6-diaminopimelic acid dizwitterion <-> CO(2) + L-lysinium(1+) | intracellular | 4.1.1.20 | KO11_08615 or MetaCyc_GI1Q_918_MONOMER | -
MNXR3441_i: 2-Hydroxybutane-1,2,4-tricarboxylate hydro-lyase | H2O + but-1-ene-1,2,4-tricarboxylate <-> (2R)-homocitrate | intracellular | 4.2.1.114, 4.2.1.36, 4.2.1.79 | KO11_16440 or KO11_19925 | -